AGORA2 Escherichia coli FRIK1996: Folate metabolism
Organism: Escherichia coli FRIK1996
29 reactions and 32 genes.

reaction | equation | compartment | EC | gene rule | PMID
ADCS: 4-amino-4-deoxychorismate synthase | chorismate + L-glutamine → 4-amino-4-deoxychorismate + L-glutamate | cytosol | 2.6.1.85 | 1005475.3.2467_22.peg or 1005475.3.4195_21.peg | -
ADCL: 4-aminobenzoate synthase | 4-amino-4-deoxychorismate → 4-Aminobenzoate + proton + Pyruvate | cytosol | 4.1.3.38 | 1005475.3.1565.peg | -
DHPS: dihydropteroate synthase | 2-Amino-4-hydroxy-6-hydroxymethyl-7,8-dihydropteridine + 4-Aminobenzoate → Dihydropteroate + Water | cytosol | 2.5.1.15 | (ECFRIK1996_RS06080 or WP_000764731.1) or WP_000445231.1 | -
DHFS: dihydrofolate synthase | ATP + Dihydropteroate + L-glutamate → ADP + 7,8-Dihydrofolate + proton + hydrogenphosphate | cytosol | 6.3.2.12 | 1005475.3.3155_11_19.peg | -
DHFOR2: dihydrofolate reductase | 7,8-Dihydrofolate + Nicotinamide adenine dinucleotide phosphate ⇌ Folate + Nicotinamide adenine dinucleotide phosphate - reduced | cytosol | 1.5.1.3 | ECFRIK1996_RS14465 or (ECFRIK1996_RS24045 or WP_000624372.1) | -
DHFR: Dihydrofolate Reductase | 7,8-Dihydrofolate + proton + Nicotinamide adenine dinucleotide phosphate - reduced ⇌ Nicotinamide adenine dinucleotide phosphate + 5,6,7,8-Tetrahydrofolate | cytosol | 1.5.1.3 | 1005475.3.277_12.peg | -
5MTHFGLUNFT: 5-Formyltetrahydrofolate:L-glutamate N-formiminotransferase | 5-formyltetrahydrofolate(2-) + L-glutamate ⇌ proton + N-Formyl-L-glutamate + 5,6,7,8-Tetrahydrofolate | cytosol | - | WP_000004459.1 or ECFRIK1996_RS05615 | -
FPGS_tm: TetrahydrofolateL-glutamate gamma-ligase (ADP-forming) | ATP + L-glutamate + 5,6,7,8-Tetrahydrofolate → ADP + proton + hydrogenphosphate + Tetrahydrofolyl-[Glu](2) | cytosol | 6.3.2.17 | 1005475.3.3155_11_19.peg | -
GLUFORT: Glutamate formiminotransferase (EC 2.1.2.5) @ Glutamate formyltransferase | 5-Formiminotetrahydrofolate + L-glutamate ⇌ N-Formimidoyl-L-glutamate + proton + 5,6,7,8-Tetrahydrofolate | cytosol | 2.1.2.5 | ECFRIK1996_RS05615 or WP_000004459.1 | -
GLYCL: Glycine Cleavage System | Glycine + Nicotinamide adenine dinucleotide + 5,6,7,8-Tetrahydrofolate → Carbon dioxide + 5,10-Methylenetetrahydrofolate + Nicotinamide adenine dinucleotide - reduced + Ammonium | cytosol | 2.1.2.10 | ECFRIK1996_RS09325 or WP_001028610.1 | -
METFR: methylenetetrahydrofolate reductase NADPH2 | 5-Methyltetrahydrofolate + Nicotinamide adenine dinucleotide phosphate ⇌ 2 proton + 5,10-Methylenetetrahydrofolate + Nicotinamide adenine dinucleotide phosphate - reduced | cytosol | 1.5.1.20 | WP_001008791.1 or ECFRIK1996_RS02140 | -
MTHFD: Methylenetetrahydrofolate Dehydrogenase (NADP) | 5,10-Methylenetetrahydrofolate + Nicotinamide adenine dinucleotide phosphate ⇌ 5,10-Methenyltetrahydrofolate + Nicotinamide adenine dinucleotide phosphate - reduced | cytosol | 1.5.1.5 | ECFRIK1996_RS21445 and ECFRIK1996_RS21445 | -
FOMETR: aminomethyltransferase | 5-formyltetrahydrofolate(2-) + proton ⇌ Water + 5,10-Methenyltetrahydrofolate | cytosol | - | WP_001028610.1 or ECFRIK1996_RS09325 | -
MTHFC: Methenyltetrahydrofolate Cyclohydrolase | Water + 5,10-Methenyltetrahydrofolate ⇌ 10-Formyltetrahydrofolate + proton | cytosol | 3.5.4.9 | ECFRIK1996_RS21445 and ECFRIK1996_RS21445 | -
FPGS7: Folylpolyglutamate Synthetase (10Fthf) | 10-Formyltetrahydrofolate + ATP + 4 L-glutamate → 10-formyltetrahydrofolate-[Glu](5) + ADP + 3 Water + proton + hydrogenphosphate | cytosol | 6.3.2.17 | ECFRIK1996_RS10135 and ECFRIK1996_RS10135 | -
FTHFD: formyltetrahydrofolate deformylase | 10-Formyltetrahydrofolate + Water → Formate + proton + 5,6,7,8-Tetrahydrofolate | cytosol | 3.5.1.10 | WP_000555853.1 or ECFRIK1996_RS16570 | -
THFHL: rxn03005 | N2-Formyl-N1-(5-phospho-D-ribosyl)glycinamide + 2 proton + 5,6,7,8-Tetrahydrofolate ⇌ N1-(5-Phospho-D-ribosyl)glycinamide + Water + 5,10-Methenyltetrahydrofolate | cytosol | - | ECFRIK1996_RS09325 or WP_001028610.1 | -
FOLD3: dihydropteroate synthase | 2-Amino-4-hydroxy-6-hydroxymethyl-7,8-dihydropteridine diphosphate + 4-Aminobenzoate → Dihydropteroate + Diphosphate | cytosol | 2.5.1.15 | 1005475.3.4035.peg | -
AKP1: alkaline phosphatase (Dihydroneopterin) | 7,8-dihydroneopterin 3-triphosphate(4-) + 3 Water → Dihydroneopterin + 2 proton + 3 hydrogenphosphate | cytosol | 3.1.3.1 | ECFRIK1996_RS22195 or WP_001301493.1 | -
DHNPA: dihydroneopterin aldolase | Dihydroneopterin → 2-Amino-4-hydroxy-6-hydroxymethyl-7,8-dihydropteridine + glycolaldehyde | cytosol | 4.1.2.25 | 1005475.3.3915_7.peg | -
HPPK: 2-amino-4-hydroxy-6-hydroxymethyldihydropteridine diphosphokinase | 2-Amino-4-hydroxy-6-hydroxymethyl-7,8-dihydropteridine + ATP → 2-Amino-4-hydroxy-6-hydroxymethyl-7,8-dihydropteridine diphosphate + AMP + proton | cytosol | 2.7.6.3 | 1005475.3.372.peg | -
DAPMDH: Meso-diaminopimelate D-dehydrogenase | meso-2,6-Diaminoheptanedioate + Water + Nicotinamide adenine dinucleotide phosphate ⇌ proton + L-2-Amino-6-oxopimelate + Nicotinamide adenine dinucleotide phosphate - reduced + Ammonium | cytosol | 1.4.1.16 | 1005475.3.3673.peg | -
DNTPPA: Dihydroneopterin triphosphate pyrophosphatase | 7,8-dihydroneopterin 3-triphosphate(4-) + Water → Dihydroneopterin monophosphate + proton + Diphosphate | cytosol | 3.6.1.- | - | -
DNMPPA: Dihydroneopterin monophosphate dephosphorylase | Dihydroneopterin monophosphate + Water → Dihydroneopterin + hydrogenphosphate | cytosol | 3.6.1.- | - | -
FTHFCL: 5-Formethyltetrahydrofolate Cyclo-Ligase | 5-formyltetrahydrofolate(2-) + ATP → ADP + 5,10-Methenyltetrahydrofolate + hydrogenphosphate | cytosol | 6.3.3.2 | ECFRIK1996_RS07350 or WP_000192748.1 | -
r0120: GTP 7, 8-8, 9-Dihydrolase | GTP + Water → Formamidopyrimidine nucleoside triphosphate | cytosol | 3.5.4.16 | ECFRIK1996_RS10875 or (WP_001065705.1 or ECFRIK1996_RS03465) | -
r0775: Formamidopyrimidine Nucleoside Triphosphate 7, 8-8, 9-Dihydrolase | Formamidopyrimidine nucleoside triphosphate + Water → 2,5-Diaminopyrimidine nucleoside triphosphate + Formate + proton | cytosol | 3.5.4.16 | ECFRIK1996_RS10875 or (WP_001065705.1 or ECFRIK1996_RS03465) | -
r0777: GTP 7, 8-8, 9-Dihydrolase | 2,5-Diaminopyrimidine nucleoside triphosphate → 2,5-Diamino-6-(5-triphosphoryl-3,4-trihydroxy-2-oxopentyl)- amino-4-oxopyrimidine | cytosol | 3.5.4.16 | ECFRIK1996_RS10875 or (ECFRIK1996_RS03465 or WP_001065705.1) | -
r0708: 2-Amino-4-Hydroxy-6- (Erythro-1, 2, 3-Trihydroxypropyl) Dihydropteridine Triphosphate 7, 8-8, 9-Dihydrolase | 7,8-dihydroneopterin 3-triphosphate(4-) + Water → 2,5-Diamino-6-(5-triphosphoryl-3,4-trihydroxy-2-oxopentyl)- amino-4-oxopyrimidine | cytosol | 3.5.4.16 | ECFRIK1996_RS10875 or (WP_001065705.1 or ECFRIK1996_RS03465) | -